One subsystem of Path2Models BMID000000142799, a genome-scale metabolic model of Lactobacillus buchneri CD034: 22 reactions and 16 genes.
The model assigns no subsystems; reactions are grouped by the KEGG pathway of their KEGG reaction, so a group may be only a fragment of its pathway. Arrows are two-way because the pipeline did not curate directions.

reaction | equation | compartment | EC | gene rule | PMID
ATP:L-aspartate 4-phosphotransferase | ATP + L-aspartate(1-) <=> 4-phosphonato-L-aspartic acid(2-) + ADP | intracellular | 2.7.2.4 | LBUCD034_2078 or LBUCD034_2405 | -
L-Aspartate-4-semialdehyde:NADP+ oxidoreductase (phosphorylating) | H(+) + 4-phosphonato-L-aspartic acid(2-) + NADPH <=> L-aspartate 4-semialdehyde + NADP(+) + phosphate | intracellular | 1.2.1.11 | LBUCD034_2071 | -
L-Homoserine:NAD+ oxidoreductase | H(+) + NADH(2-) + L-aspartate 4-semialdehyde <=> L-homoserine zwitterion + NAD(+) | intracellular | 1.1.1.3 | LBUCD034_2406 | -
L-homoserine:NADP+ oxidoreductase | H(+) + L-aspartate 4-semialdehyde + NADPH <=> L-homoserine zwitterion + NADP(+) | intracellular | 1.1.1.3 | LBUCD034_2406 | -
Succinyl-CoA:L-homoserine O-succinyltransferase | CoA + O-succinyl-L-homoserinate(1-) <=> L-homoserine zwitterion + succinyl-CoA(5-) | intracellular | 2.3.1.46 | LBUCD034_1858 | -
3-Mercaptolactate:NAD+ oxidoreductase | H(+) + NADH(2-) + 3-mercaptopyruvate <=> NAD(+) + 3-Mercaptolactate | intracellular | 1.1.1.27 | LBUCD034_0318 or LBUCD034_1629 | -
Methylthioadenosine methylthioribohydrolase | adenine + 5-S-methyl-5-thio-alpha-D-ribofuranose <=> 5'-S-methyl-5'-thioadenosine + H2O | intracellular | 3.2.2.16, 3.2.2.9 | LBUCD034_0750 | -
L-cystathionine L-homocysteine-lyase (deaminating; pyruvate-forming) | H2O + L-cystathionine dizwitterion <=> homocysteine zwitterion + NH4(+) + pyruvate | intracellular | 4.4.1.8 | LBUCD034_0657 or LBUCD034_2290 | -
5-Methyltetrahydropteroyltri-L-glutamate:L-homocysteine S-methyltransferase | homocysteine zwitterion + 5-methyltetrahydropteroyltri-L-glutamate(4-) <=> tetrahydropteroyltri-L-glutamate(4-) + L-methionine zwitterion | intracellular | 2.1.1.14 | LBUCD034_0367 | -
R07396 | 4-methylthio-2-oxobutanoate + L-glutamate <=> 2-oxoglutarate + L-methionine zwitterion | intracellular | 2.6.1.2, 2.6.1.42, 2.6.1.5, 2.6.1.57, 2.6.1.6, 2.6.1.73 | LBUCD034_0843 | -
ATP:L-methionine S-adenosyltransferase | H2O + ATP + L-methionine zwitterion <=> diphosphate(3-) + S-adenosyl-L-methionine + phosphate | intracellular | 2.5.1.6 | LBUCD034_1400 | -
S-Adenosyl-L-methionine:L-homocysteine S-methyltransferase | H(+) + S-adenosyl-L-homocysteine + L-methionine zwitterion <=> homocysteine zwitterion + S-adenosyl-L-methionine | intracellular | 2.1.1.-, 2.1.1.10 | LBUCD034_0367 | -
S-Adenosyl-L-homocysteine hydrolase | S-adenosyl-L-homocysteine + H2O <=> homocysteine zwitterion + adenosine | intracellular | 3.3.1.1 | LBUCD034_p0012 | -
S-(5-deoxy-D-ribos-5-yl)-L-homocysteine homocysteine-lyase [(4S)-4,5-dihydroxypentan-2,3-dione-forming] | homocysteine zwitterion + (S)-4,5-dihydroxypentane-2,3-dione <=> S-(5-deoxy-D-ribos-5-yl)-L-homocysteine zwitterion | intracellular | 4.4.1.21 | LBUCD034_0368 | -
S-Adenosyl-L-homocysteine homocysteinylribohydrolase | adenine + S-(5-deoxy-D-ribos-5-yl)-L-homocysteine zwitterion <=> S-adenosyl-L-homocysteine + H2O | intracellular | 3.2.2.9 | LBUCD034_0750 | -
O-acetyl-L-homoserine:hydrogen sulfide S-(3-amino-3-carboxypropyl)transferase | O-acetyl-L-homoserine zwitterion + hydrogen sulfide <=> homocysteine zwitterion + acetate | intracellular | 2.5.1.49, 4.2.99.10, 4.2.99.8 | LBUCD034_1857 | -
O-acetyl-L-homoserine acetate-lyase (L-homocysteine forming) | H(+) + thioredoxin + trioxidosulfanidosulfate(1-) + O-acetyl-L-homoserine zwitterion <=> homocysteine zwitterion + thioredoxin disulfide + acetate + HSO(3)(-) | intracellular | 2.5.1.49 | LBUCD034_1857 | -
5-Methyltetrahydrofolate:L-homocysteine S-methyltransferase | L-methionine zwitterion + (6S)-5,6,7,8-tetrahydrofolate <=> homocysteine zwitterion + 5-methyltetrahydrofolate(2-) | intracellular | 2.1.1.13, 2.1.1.14 | LBUCD034_0367 | -
Trimethylaminoacetate:L-homosysteine S-methyltransferase | homocysteine zwitterion + betaine <=> N,N-dimethylglycine zwitterion + L-methionine zwitterion | intracellular | 2.1.1.5 | LBUCD034_0367 | -
L-Methionine:oxygen oxidoreductase (deaminating) | H2O + dioxygen + L-methionine zwitterion <=> NH4(+) + hydrogen peroxide + 4-methylthio-2-oxobutanoate | intracellular | 1.4.3.2 | LBUCD034_0843 | -
L-Cystine L-Cysteine-lyase (deaminating) | H2O + L-cystine zwitterion <=> NH4(+) + pyruvate + 3-disulfanyl-L-alanine zwitterion | intracellular | 4.4.1.1, 4.4.1.8 | LBUCD034_0657 or LBUCD034_2290 | -
L-Cysteine hydrogen-sulfide-lyase (deaminating; pyruvate-forming) | H2O + L-cysteine zwitterion <=> H(+) + NH4(+) + pyruvate + hydrogen sulfide | intracellular | 4.1.99.1, 4.4.1.1, 4.4.1.8 | LBUCD034_0657 or LBUCD034_2290 | -

Subsystem: Cysteine and methionine metabolism